The Consensus Genome-Scale Metabolic Model of Yeast (hongzhonglu/AlphaGEM): Riboflavin metabolism
Organism: Saccharomyces cerevisiae S288C
16 reactions and 15 genes.

- D-ribulose 5-phosphate => 2-hydroxy-3-oxobutyl phosphate + formate + H+ in the cytoplasm. 3,4-dihydroxy-2-butanone-4-phosphate synthase (EC 4.1.99.12), encoded by RIB3. PMID 12595523.
- 2-hydroxy-3-oxobutyl phosphate + 5-amino-6-(D-ribitylamino)uracil => 6,7-dimethyl-8-(1-D-ribityl)lumazine + H+ + 2 H2O + phosphate in the cytoplasm. riboflavin synthase (EC 2.5.1.78), encoded by RIB4. model.S(601,738) curated (PR #222)
- 2 6,7-dimethyl-8-(1-D-ribityl)lumazine + H+ => 5-amino-6-(D-ribitylamino)uracil + riboflavin in the cytoplasm. riboflavin synthase (EC 2.5.1.9), encoded by RIB5. model.S(601,739) curated (PR #222)
- ATP + riboflavin => ADP + FMN + H+ in the cytoplasm. riboflavin kinase (EC 2.7.1.26), encoded by FMN1.
- ATP + FMN + H+ => diphosphate + FAD in the cytoplasm. FMN adenylyltransferase (EC 2.7.7.2), encoded by FAD1.
- FMN + 2 H+ + NADH => FMNH2 + NAD in the cytoplasm. FMN reductase (EC 1.5.1.39), encoded by LOT6. PMID 15184374. model.S(601,338) curated (PR #222)
- FMN + 2 H+ + NADPH => FMNH2 + NADP(+) in the cytoplasm. FMN reductase (EC 1.5.1.39), encoded by LOT6. PMID 15184374. model.S(601,339) curated (PR #222)
- FMN + H2O <=> phosphate + riboflavin in the cytoplasm. riboflavin-5-phosphate phosphohydrolase (EC 3.1.3.2), encoded by DIA3. added after new annotation (PR #142)
- FMN + H2O => phosphate + riboflavin in the extracellular. acid phosphatase (secreted) (EC 3.1.3.2), encoded by PHO5 or PHO11 or PHO3 or PHO12. PMID 13405892.
- GTP + 3 H2O => 2,5-diamino-4-hydroxy-6-(5-phosphoribosylamino)pyrimidine + diphosphate + formate + 2 H+ in the cytoplasm. GTP cyclohydrolase II (EC 3.5.4.25), encoded by RIB1.
- 2,5-diamino-4-hydroxy-6-(5-phosphoribosylamino)pyrimidine + H+ + NADPH => 2,5-diamino-6-(5-phosphono)ribitylamino-4(3H)-pyrimidinone + NADP(+) in the cytoplasm. 2,5-diamino-6-ribosylamino-4(3H)-pyrimidinone 5'-phosphate reductase (NADPH) (EC 1.1.1.302), encoded by RIB7. PMID 9068650.
- 2,5-diamino-6-(5-phosphono)ribitylamino-4(3H)-pyrimidinone + H+ + H2O => 5-amino-6-(5-phosphoribitylamino)uracil + ammonium in the cytoplasm. 2,5-diamino-6-ribitylamino-4(3H)-pyrimidinone 5'-phosphate deaminase (EC 3.5.4.26, 5.4.99.28), encoded by RIB2. PMID 9068650. KEGG ID curated (PR #220)
- 5-amino-6-(5-phosphoribitylamino)uracil + H2O => 5-amino-6-(D-ribitylamino)uracil + phosphate in the cytoplasm. pyrimidine phosphatase, no gene assigned.
- ATP + riboflavin => ADP + FMN + H+ in the mitochondrion. riboflavin kinase (EC 2.7.1.26), encoded by FMN1.
- ATP + FMN + H+ => diphosphate + FAD in the mitochondrion. FMN adenylyltransferase, encoded by FAD1.
- dimethylallyl phosphate + FMNH2 <=> phosphate + prenylated FMNH2 in the mitochondrion. flavin prenyltransferase (EC 2.5.1.129), encoded by PAD1. New rxns from databases curation (PR #304)

Genes: RIB2, RIB7, RIB3, PHO5, PHO11, PHO3, PHO12, FAD1, LOT6, RIB1, FMN1, RIB4, RIB5, DIA3, PAD1